Membrane bioenergetics in an organism or community that the file does not name
Subsystem of SRR9220398.asm1 (Gibbons-Lab/2021_microbiome_course_data), a genome-scale metabolic model of an organism or community that the file does not name. It holds 4 reactions and 6 genes.
The model file names no subsystems; reactions are grouped by the subsystem or pathway that their identifiers have in BiGG, VMH, KEGG or MetaCyc, so a group may be only a fragment of its pathway.

1. FMN reductase  NADPH dependent (FMNRy)
   FMN C17H19N4O9P + H+ + NADPH → Flavin mononucleotide reduced C17H21N4O9P + NADP+  (cytosol)
   Genes: k141_365_60
   MetaNetX MNXR99608

2. Menaquinol oxidase  71 protons (CYTB_B2)
   2 H+ [cytosol] + Menaquinol 7 [cytosol] + 0.5 O2 [cytosol] → H2O [cytosol] + 2 H+ [extracellular space] + Menaquinone 7 [cytosol]
   Genes: k141_2_45 and k141_489_28
   MetaNetX MNXR97037

3. NADH dehydrogenase  Menaquinone 7  no proton (NADH4)
   H+ + Menaquinone 7 + NADH → Menaquinol 7 + NAD+  (cytosol)
   Genes: k141_239_16
   Rhea 35559, 35560; MetaNetX MNXR101871

4. Nitrate reductase (NTR3B)
   2 H+ [cytosol] + Menaquinol 7 [cytosol] + Nitrate [cytosol] → H2O [cytosol] + 2 H+ [extracellular space] + Menaquinone 7 [cytosol] + Nitrite [cytosol]
   Genes: k141_1035_22 or k141_52_8
   MetaNetX MNXR102059